One subsystem of AGORA 1.03 Butyrivibrio fibrisolvens 16/4, a genome-scale metabolic model of Butyrivibrio fibrisolvens 16/4: 10 reactions and 7 genes.

1. acyl-carrier protein synthase, EC 2.7.8.7
   apoprotein + CoA -> acyl carrier protein + H+ + adenosine 3,5-bismonophosphate(4-)  (cytosol)

2. 3-methyl-2-oxobutanoate hydroxymethyltransferase, EC 2.1.2.11
   3-methyl-2-oxobutanoate + H2O + 5,10-Methylenetetrahydrofolate -> 2-Dehydropantoate + 5,6,7,8-Tetrahydrofolate  (cytosol)
   Genes: 657324.3.peg.2155

3. 2 dehydropantoate 2 reductase
   2-Dehydropantoate + H+ + NADPH <-> NADP+ + (R)-Pantoate  (cytosol)
   Genes: 657324.3.peg.1502

4. pantothenate synthase, EC 6.3.2.1
   beta-alanine + ATP + (R)-Pantoate -> AMP + H+ + (R)-Pantothenate + Diphosphate  (cytosol)
   Genes: 657324.3.peg.2154

5. Pantothenate Kinase, EC 2.7.1.33
   ATP + (R)-Pantothenate -> D-4-Phosphopantothenate + ADP + H+  (cytosol)
   Genes: 657324.3.peg.2637

6. Phosphopantothenate-Cysteine Ligase, EC 6.3.2, 6.3.2.5
   D-4-Phosphopantothenate + ATP + L-cysteine -> N-((R)-4-Phosphopantothenoyl)-L-cysteine + AMP + H+ + Diphosphate  (cytosol)
   Genes: 657324.3.peg.466

7. Phosphopantothenoylcysteine Decarboxylase, EC 4.1.1.36
   N-((R)-4-Phosphopantothenoyl)-L-cysteine + H+ -> CO2 + Pantetheine 4-phosphate  (cytosol)
   Genes: 657324.3.peg.466

8. Phosphopantetheine Adenylyltransferase (Ec 2.7.7.3)
   ATP + H+ + Pantetheine 4-phosphate -> Dephospho-CoA + Diphosphate  (cytosol)
   Genes: 657324.3.peg.1651

9. Dephospho Coenzyme A Kinase, EC 2.7.1.24
   ATP + Dephospho-CoA -> ADP + CoA + H+  (cytosol)
   Genes: 657324.3.peg.3082

10. (R)-4-Phosphopantothenate:L-Cysteine Ligase Ec:6.3.2.5
   D-4-Phosphopantothenate + CTP + L-cysteine -> N-((R)-4-Phosphopantothenoyl)-L-cysteine + CMP + H+ + Diphosphate  (cytosol)
   Genes: 657324.3.peg.466

Genes: 657324.3.peg.3082, 657324.3.peg.1502, 657324.3.peg.2155, 657324.3.peg.2154, 657324.3.peg.2637, 657324.3.peg.466, 657324.3.peg.1651

Subsystem: CoA synthesis